1408283.5 (emmamglass/PATHGENN): Thiamine metabolism
Organism: Clostridium botulinum CDC_1436
10 reactions and 13 genes.
The model file names no subsystems; reactions are grouped by the subsystem or pathway that their identifiers have in BiGG, VMH, KEGG or MetaCyc, so a group may be only a fragment of its pathway.
Identifiers like cby:CLM_0533 are KEGG genes, often of other species, which seem to stand in for this genome's matching genes.

reaction | equation | compartment | EC | gene rule | PMID
rxn28046_c: Hydroxymethylpyrimidine Kinase (Phosphorylating) | Toxopyrimidine + ATP <-> ADP + H+ + 4-Amino-5-phosphomethyl-2-methylpyrimidine | cytosol | 2.7.1.49 | cby:CLM_0533 or cbb:CLD_3793 | -
rxn28109_c: Hydroxymethylpyrimidine Phosphokinase | 4-Amino-5-phosphomethyl-2-methylpyrimidine + ATP <-> 4-Amino-2-methyl-5-diphosphomethylpyrimidine + ADP | cytosol | 2.7.4.7 | cby:CLM_0533 or cbb:CLD_3793 | -
rxn29006_c: Tmp-Ppase | H+ + 4-Methyl-5--2-phosphoethyl-thiazole + 4-Amino-2-methyl-5-diphosphomethylpyrimidine <-> PPi + Thiamine phosphate | cytosol | 2.5.1.3 | cbi:CLJ_B0521 | -
rxn33098_c: Rxnqt-4191.D | Thiamine phosphate + H2O -> Thiamin + Phosphate + H+ | cytosol | 3.1.3.-, 3.1.3.100, 3.1.3.2 | cbi:CLJ_B2733 or psuu:Psuf_007680 | -
rxn27288_c: Thiaminase I | Pyridine + Thiamin <-> Heteropyrithiamine + 4-Methyl-5--2-hydroxyethyl-thiazole | cytosol | 2.5.1.2 | cbi:CLJ_B0819 | -
rxn31983_c: Hydroxyethylthiazole Kinase | 4-Methyl-5--2-hydroxyethyl-thiazole + ATP <-> 4-Methyl-5--2-phosphoethyl-thiazole + ADP + H+ | cytosol | 2.7.1.50 | cbi:CLJ_B0522 or mby:MSBRM_1170 or cbi:CLJ_B2463 | -
rxn32226_c: Thiamine Pyrophosphokinase | ATP + Thiamin <-> AMP + TPP + H+ | cytosol | 2.7.6.2 | cbi:CLJ_B2731 | -
rxn31790_c: Thiamin Diphosphate Phosphohydrolase | TPP + H2O <-> Phosphate + H+ + Thiamine phosphate | cytosol | 3.6.1.15 | cbi:CLJ_B2733 or psuu:Psuf_007680 or cbi:CLJ_B3148 | -
rxn38718_c: ATP:thiamin-phosphate phosphotransferase | ATP + Thiamine phosphate -> ADP + TPP | cytosol | 2.7.4.16 | thm:CL1_0270 | -
rxn27845_c: 1-Deoxy-D-Xylulose-5-Phosphate Synthase | Pyruvate + H+ + Glyceraldehyde3-phosphate -> 1-deoxy-D-xylulose5-phosphate + CO2 | cytosol | 2.2.1.7 | cbi:CLJ_B2068 | -